2-Oxocarboxylic acid metabolism - Seohaeicola sp. tig00000074
KEGG pathway seoh01210
Organism: Seohaeicola sp. tig00000074 (Prokaryotes > Bacteria > Alphaproteobacteria > Seohaeicola)
Projected from a reference pathway through KEGG orthologs, so not all of it need apply to this organism.
Only part of this genome's gene assignments is listed here.
Class: Pathway map

Valine/isoleucine biosynthesis, pyruvate => valine / 2-oxobutanoate => isoleucine (module M00019, complete in this genome)
(1) Pyruvate => (S)-2-Acetolactate. (S)-2-Acetolactate + CO2 <=> 2 Pyruvate (R00226, EC 2.2.1.6). Catalysed by acetolactate synthase I/II/III large subunit: ACMUJL_19665; acetolactate synthase I/III small subunit: ilvN (ACMUJL_19660).
(2) (S)-2-Acetolactate <=> 3-Hydroxy-3-methyl-2-oxobutanoic acid (R05071, EC 1.1.1.86). Catalysed by ketol-acid reductoisomerase: ilvC (ACMUJL_03705).
(3) 3-Hydroxy-3-methyl-2-oxobutanoic acid => (R)-2,3-Dihydroxy-3-methylbutanoate. (R)-2,3-Dihydroxy-3-methylbutanoate + NADP+ <=> 3-Hydroxy-3-methyl-2-oxobutanoic acid + NADPH + H+ (R04440, EC 1.1.1.86). Catalysed by ketol-acid reductoisomerase: ilvC.
Alternative to steps 2-3: (S)-2-Acetolactate => (R)-2,3-Dihydroxy-3-methylbutanoate. (R)-2,3-Dihydroxy-3-methylbutanoate + NADP+ <=> (S)-2-Acetolactate + NADPH + H+ (R04439, EC 1.1.1.86). Catalysed by ketol-acid reductoisomerase: ilvC.
(4) (R)-2,3-Dihydroxy-3-methylbutanoate => 3-Methyl-2-oxobutanoic acid. (R)-2,3-Dihydroxy-3-methylbutanoate <=> 3-Methyl-2-oxobutanoic acid + H2O (R04441, EC 4.2.1.9). Catalysed by dihydroxy-acid dehydratase: ilvD (ACMUJL_09510).
(5) 3-Methyl-2-oxobutanoic acid <=> L-Valine. Reaction R01214.
(6) New starting compound: 2-Oxobutanoate => (S)-2-Aceto-2-hydroxybutanoate. Pyruvate + 2-Oxobutanoate <=> (S)-2-Aceto-2-hydroxybutanoate + CO2 (R08648, EC 2.2.1.6). Catalysed by acetolactate synthase I/II/III large subunit: ACMUJL_19665; acetolactate synthase I/III small subunit: ilvN.
(7) (S)-2-Aceto-2-hydroxybutanoate <=> (R)-3-Hydroxy-3-methyl-2-oxopentanoate (R05069, EC 1.1.1.86). Catalysed by ketol-acid reductoisomerase: ilvC.
(8) (R)-3-Hydroxy-3-methyl-2-oxopentanoate => (R)-2,3-Dihydroxy-3-methylpentanoate. (R)-2,3-Dihydroxy-3-methylpentanoate + NADP+ <=> (R)-3-Hydroxy-3-methyl-2-oxopentanoate + NADPH + H+ (R05068, EC 1.1.1.86). Catalysed by ketol-acid reductoisomerase: ilvC.
(9) (R)-2,3-Dihydroxy-3-methylpentanoate => (S)-3-Methyl-2-oxopentanoic acid. (R)-2,3-Dihydroxy-3-methylpentanoate <=> (S)-3-Methyl-2-oxopentanoic acid + H2O (R05070, EC 4.2.1.9). Catalysed by dihydroxy-acid dehydratase: ilvD.
(10) (S)-3-Methyl-2-oxopentanoic acid <=> L-Isoleucine. Reaction R02199.

Ornithine biosynthesis, glutamate => ornithine (module M00028, complete in this genome)
(1) L-Glutamate => N-Acetyl-L-glutamate. Reaction R00259.
(2) N-Acetyl-L-glutamate => N-Acetyl-L-glutamate 5-phosphate. ATP + N-Acetyl-L-glutamate <=> ADP + N-Acetyl-L-glutamate 5-phosphate (R02649, EC 2.7.2.8). Catalysed by acetylglutamate kinase: argB (ACMUJL_14245).
(3) N-Acetyl-L-glutamate 5-phosphate => N-Acetyl-L-glutamate 5-semialdehyde. N-Acetyl-L-glutamate 5-semialdehyde + Orthophosphate + NADP+ <=> N-Acetyl-L-glutamate 5-phosphate + NADPH + H+ (R03443, EC 1.2.1.38). Catalysed by N-acetyl-gamma-glutamyl-phosphate reductase: argC (ACMUJL_02475).
(4) N-Acetyl-L-glutamate 5-semialdehyde => N-Acetylornithine. Reaction R02283.
(5) N-Acetylornithine => L-Ornithine. N-Acetylornithine + H2O <=> Acetate + L-Ornithine (R00669, EC 3.5.1.16). Catalysed by acetylornithine deacetylase: argE (ACMUJL_11660), argE (ACMUJL_18910).

Citrate cycle, first carbon oxidation, oxaloacetate => 2-oxoglutarate (module M00010, complete in this genome)
(1) Oxaloacetate + Acetyl-CoA => Citrate. Reaction R00351.
(2) Citrate => Isocitrate. Citrate <=> cis-Aconitate + H2O (R01325, EC 4.2.1.3). Catalysed by aconitate hydratase A / 2-methylisocitrate dehydratase: acnA (ACMUJL_03040). Then: Isocitrate <=> cis-Aconitate + H2O (R01900, EC 4.2.1.3). Catalysed by aconitate hydratase A / 2-methylisocitrate dehydratase: acnA. Alternatively: Citrate <=> Isocitrate (R01324, EC 4.2.1.3). Catalysed by aconitate hydratase A / 2-methylisocitrate dehydratase: acnA.
(3) Isocitrate => 2-Oxoglutarate. Reaction R01899 then R00268 or R00267 or R00709.

Leucine biosynthesis, 2-oxoisovalerate => 2-oxoisocaproate (module M00432, complete in this genome)
(1) 3-Methyl-2-oxobutanoic acid + Acetyl-CoA => alpha-Isopropylmalate. Reaction R01213.
(2) alpha-Isopropylmalate => (2R,3S)-3-Isopropylmalate. alpha-Isopropylmalate <=> 2-Isopropylmaleate + H2O (R03968, EC 4.2.1.33). Catalysed by 3-isopropylmalate/(R)-2-methylmalate dehydratase large subunit: leuC (ACMUJL_07395), leuC (ACMUJL_12675); 3-isopropylmalate/(R)-2-methylmalate dehydratase small subunit: leuD (ACMUJL_07390), leuD (ACMUJL_12670). Then: (2R,3S)-3-Isopropylmalate <=> 2-Isopropylmaleate + H2O (R04001, EC 4.2.1.33). Catalysed by 3-isopropylmalate/(R)-2-methylmalate dehydratase large subunit: leuC; 3-isopropylmalate/(R)-2-methylmalate dehydratase small subunit: leuD.
(3) (2R,3S)-3-Isopropylmalate => 4-Methyl-2-oxopentanoate. (2R,3S)-3-Isopropylmalate + NAD+ <=> (2S)-2-Isopropyl-3-oxosuccinate + NADH + H+ (R04426, EC 1.1.1.85). Catalysed by 3-isopropylmalate dehydrogenase: leuB (ACMUJL_12645). Then: 4-Methyl-2-oxopentanoate + CO2 <=> (2S)-2-Isopropyl-3-oxosuccinate (R01652). Non-enzymatic.

Isoleucine biosynthesis, pyruvate => 2-oxobutanoate (module M00535, partly present)
(1) Pyruvate => (R)-2-Methylmalate. Reaction R07399.
(2) (R)-2-Methylmalate => 2-Methylmaleate. (R)-2-Methylmalate <=> 2-Methylmaleate + H2O (R03896, EC 4.2.1.35). Catalysed by 3-isopropylmalate/(R)-2-methylmalate dehydratase large subunit: leuC; 3-isopropylmalate/(R)-2-methylmalate dehydratase small subunit: leuD.
(3) 2-Methylmaleate => D-erythro-3-Methylmalate. 2-Methylmaleate + H2O <=> D-erythro-3-Methylmalate (R03898, EC 4.2.1.35). Catalysed by 3-isopropylmalate/(R)-2-methylmalate dehydratase large subunit: leuC; 3-isopropylmalate/(R)-2-methylmalate dehydratase small subunit: leuD.
(4) D-erythro-3-Methylmalate => 2-Oxobutanoate. 2-Oxobutanoate + CO2 + NADH + H+ <=> D-erythro-3-Methylmalate + NAD+ (R00994, EC 1.1.1.85). Catalysed by 3-isopropylmalate dehydrogenase: leuB.

Further reactions
L-Aspartate => 4-Phospho-L-aspartate. ATP + L-Aspartate <=> ADP + 4-Phospho-L-aspartate (R00480, EC 2.7.2.4). Catalysed by aspartate kinase: ACMUJL_19530.
L-Aspartate 4-semialdehyde => L-2,4-Diaminobutanoate. L-Glutamate + L-Aspartate 4-semialdehyde <=> 2-Oxoglutarate + L-2,4-Diaminobutanoate (R06977, EC 2.6.1.76). Catalysed by diaminobutyrate-2-oxoglutarate transaminase: ectB (ACMUJL_19540).
2-Oxoglutarate => Succinyl-CoA. 2-Oxoglutarate + CoA + NAD+ <=> Succinyl-CoA + CO2 + NADH + H+ (R08549, EC 1.2.1.105). Catalysed by dihydrolipoyl dehydrogenase: lpdA (ACMUJL_02635), lpdA (ACMUJL_14900); 2-oxoglutarate dehydrogenase E2 component (dihydrolipoamide succinyltransferase): odhB (ACMUJL_14915).
2-Oxoadipate => Glutaryl-CoA. 2-Oxoadipate + CoA + NAD+ <=> Glutaryl-CoA + CO2 + NADH + H+ (R01933, EC 1.2.1.-). Catalysed by dihydrolipoyl dehydrogenase: lpdA; 2-oxoglutarate dehydrogenase E2 component (dihydrolipoamide succinyltransferase): odhB.
Pyruvate => Acetyl-CoA. Pyruvate + CoA + NAD+ <=> Acetyl-CoA + CO2 + NADH + H+ (R00209, EC 1.2.1.104). Catalysed by pyruvate dehydrogenase E1 component subunit alpha: pdhA (ACMUJL_02750); pyruvate dehydrogenase E1 component subunit beta: ACMUJL_02755; dihydrolipoyl dehydrogenase: lpdA; pyruvate dehydrogenase E2 component (dihydrolipoyllysine-residue acetyltransferase): ACMUJL_02760.
3-Methyl-2-oxobutanoic acid => 2-Methylpropanoyl-CoA. 3-Methyl-2-oxobutanoic acid + CoA + NAD+ <=> 2-Methylpropanoyl-CoA + CO2 + NADH + H+ (R01210, EC 1.2.1.25). Catalysed by dihydrolipoyl dehydrogenase: lpdA; 2-oxoisovalerate dehydrogenase E1 component: pdhA (ACMUJL_07220).
(S)-3-Methyl-2-oxopentanoic acid => (S)-2-Methylbutanoyl-CoA. (S)-3-Methyl-2-oxopentanoic acid + CoA + NAD+ <=> (S)-2-Methylbutanoyl-CoA + CO2 + NADH + H+ (R03171, EC 1.2.1.25). Catalysed by dihydrolipoyl dehydrogenase: lpdA; 2-oxoisovalerate dehydrogenase E1 component: pdhA.
alpha-Isopropylmalate => (2R,3S)-3-Isopropylmalate. (2R,3S)-3-Isopropylmalate <=> alpha-Isopropylmalate (R10170, EC 4.2.1.33). Catalysed by 3-isopropylmalate/(R)-2-methylmalate dehydratase large subunit: leuC; 3-isopropylmalate/(R)-2-methylmalate dehydratase small subunit: leuD.
(2R,3S)-3-Isopropylmalate => 4-Methyl-2-oxopentanoate. (2R,3S)-3-Isopropylmalate + NAD+ <=> 4-Methyl-2-oxopentanoate + CO2 + NADH + H+ (R10052, EC 1.1.1.85). Catalysed by 3-isopropylmalate dehydrogenase: leuB.
4-Methyl-2-oxopentanoate => 3-Methylbutanoyl-CoA. 4-Methyl-2-oxopentanoate + CoA + NAD+ <=> 3-Methylbutanoyl-CoA + CO2 + NADH + H+ (R01651, EC 1.2.1.25). Catalysed by dihydrolipoyl dehydrogenase: lpdA; 2-oxoisovalerate dehydrogenase E1 component: pdhA.
2-(2'-Methylthio)ethylmalic acid <=> 3-(2'-Methylthio)ethylmalic acid (R08620, EC 4.2.1.170). Catalysed by 3-isopropylmalate/(R)-2-methylmalate dehydratase large subunit: leuC.
2-(3'-Methylthio)propylmalic acid <=> 3-(3'-Methylthio)propylmalic acid (R08624, EC 4.2.1.170). Catalysed by 3-isopropylmalate/(R)-2-methylmalate dehydratase large subunit: leuC.
2-(4'-Methylthio)butylmalic acid <=> 3-(4'-Methylthio)butylmalic acid (R08628, EC 4.2.1.170). Catalysed by 3-isopropylmalate/(R)-2-methylmalate dehydratase large subunit: leuC.
2-(5'-Methylthio)pentylmalic acid <=> 3-(5'-Methylthio)pentylmalic acid (R08634, EC 4.2.1.170). Catalysed by 3-isopropylmalate/(R)-2-methylmalate dehydratase large subunit: leuC.
2-(6'-Methylthio)hexylmalic acid <=> 3-(6'-Methylthio)hexylmalic acid (R08641, EC 4.2.1.170). Catalysed by 3-isopropylmalate/(R)-2-methylmalate dehydratase large subunit: leuC.
2-(7'-Methylthio)heptylmalic acid <=> 3-(7'-Methylthio)heptylmalic acid (R08645, EC 4.2.1.170). Catalysed by 3-isopropylmalate/(R)-2-methylmalate dehydratase large subunit: leuC.

Modules complete in this genome
Valine/isoleucine biosynthesis, pyruvate => valine / 2-oxobutanoate => isoleucine (M00019)
Ornithine biosynthesis, glutamate => ornithine (M00028)
Ectoine biosynthesis, aspartate => ectoine (M00033)
Citrate cycle, first carbon oxidation, oxaloacetate => 2-oxoglutarate (M00010)
Citrate cycle, second carbon oxidation, 2-oxoglutarate => oxaloacetate (M00011)
Leucine biosynthesis, 2-oxoisovalerate => 2-oxoisocaproate (M00432)
Pyruvate oxidation, pyruvate => acetyl-CoA (M00307)
